A KEGG organism pathway
Organism: Ceratina calcarata (carpenter bee) (Eukaryotes > Animals > Insects > Hymenoptera) (part 6 of 9)
Genes are placed on KEGG's reference pathway by orthology. The organism may not use every step.

[Further reactions]
  Acetyl phosphate <=> Acetate. Acetyl phosphate + H2O <=> Acetate + Orthophosphate (R00317, EC 3.6.1.7). Catalysed by acylphosphatase: 108624745, 108632100.
  Pyruvate <=> Acetyl-CoA. Pyruvate + CoA + NAD+ <=> Acetyl-CoA + CO2 + NADH + H+ (R00209, EC 1.2.1.104). Catalysed by pyruvate dehydrogenase E1 component subunit alpha: 108628016, 108628950; pyruvate dehydrogenase E1 component subunit beta: Pdhb (108624474); dihydrolipoyl dehydrogenase: 108630908; pyruvate dehydrogenase E2 component (dihydrolipoyllysine-residue acetyltransferase): muc (108625544), 108631663.
  Pyruvate <=> (S)-Lactate. (S)-Lactate + NAD+ <=> Pyruvate + NADH + H+ (R00703, EC 1.1.1.27). Catalysed by L-lactate dehydrogenase: 108625675, 108625676, 108625697, 108625711, 108628658.
  Pyruvate <=> L-Cysteine. L-Cysteine + H2O <=> Hydrogen sulfide + Pyruvate + Ammonia (R00782, EC 4.4.1.1, 4.4.1.13). Catalysed by kynurenine---oxoglutarate transaminase / cysteine-S-conjugate beta-lyase / glutamine---phenylpyruvate transaminase: Kyat; cystathionine gamma-lyase: Cth.
  L-Cystine <=> Thiocysteine. L-Cystine + H2O <=> Pyruvate + Ammonia + Thiocysteine (R02408, EC 4.4.1.1, 4.4.1.13). Catalysed by kynurenine---oxoglutarate transaminase / cysteine-S-conjugate beta-lyase / glutamine---phenylpyruvate transaminase: Kyat; cystathionine gamma-lyase: Cth.
  L-Cysteate <=> 3-Sulfopyruvate. L-Cysteate + 2-Oxoglutarate <=> 3-Sulfopyruvate + L-Glutamate (R02433, EC 2.6.1.1). Catalysed by aspartate aminotransferase, cytoplasmic: Got1; aspartate aminotransferase, mitochondrial: Got2.
  3-Sulfinylpyruvate <=> 3-Sulfino-L-alanine. 3-Sulfino-L-alanine + 2-Oxoglutarate <=> 3-Sulfinylpyruvate + L-Glutamate (R02619, EC 2.6.1.1). Catalysed by aspartate aminotransferase, cytoplasmic: Got1; aspartate aminotransferase, mitochondrial: Got2.
  3-Sulfino-L-alanine <=> L-Cysteine. L-Cysteine + Oxygen <=> 3-Sulfino-L-alanine (R00893, EC 1.13.11.20). Catalysed by cysteine dioxygenase: 108622094.
  L-Cysteine + [Enzyme]-cysteine <=> [Enzyme]-S-sulfanylcysteine. [Enzyme]-cysteine + L-Cysteine <=> [Enzyme]-S-sulfanylcysteine + L-Alanine (R07460, EC 2.8.1.7). Catalysed by cysteine desulfurase: Nfs1 (108631129).
  3-Sulfino-L-alanine <=> Hypotaurine. 3-Sulfino-L-alanine <=> Hypotaurine + CO2 (R02466, EC 4.1.1.15, 4.1.1.29). Catalysed by glutamate decarboxylase: Gad1; sulfinoalanine decarboxylase / aspartate 1-decarboxylase: black, 108624833, 108630857.
  Taurine <=> L-Cysteate. L-Cysteate <=> Taurine + CO2 (R01682, EC 4.1.1.15, 4.1.1.29). Catalysed by glutamate decarboxylase: Gad1; sulfinoalanine decarboxylase / aspartate 1-decarboxylase: black, 108624833, 108630857.
  Mercaptopyruvate <=> L-Cysteine. L-Cysteine + 2-Oxoglutarate <=> Mercaptopyruvate + Glutamate (R00896, EC 2.6.1.1). Catalysed by aspartate aminotransferase, cytoplasmic: Got1; aspartate aminotransferase, mitochondrial: Got2.
  Phosphoenolpyruvate <=> Pyruvate. Nucleoside triphosphate + Pyruvate <=> NDP + Phosphoenolpyruvate (R02320, EC 2.7.1.40). Catalysed by pyruvate kinase: 108633052, 108633053.
  2-Oxoglutarate <=> Succinyl-CoA. 2-Oxoglutarate + CoA + NAD+ <=> Succinyl-CoA + CO2 + NADH + H+ (R08549, EC 1.2.1.105). Catalysed by 2-oxoglutarate dehydrogenase E1 component: Nc73EF, 108626519; dihydrolipoyl dehydrogenase: 108630908; 2-oxoglutarate dehydrogenase E2 component (dihydrolipoamide succinyltransferase): 108631924.
  D-Glutamate <=> D-Glutamine. D-Glutamine + H2O <=> D-Glutamate + Ammonia (R01579, EC 3.5.1.2). Catalysed by glutaminase: GLS.
  2-Methylpropanoyl-CoA <=> 2-Methylprop-2-enoyl-CoA. 2-Methylpropanoyl-CoA + Acceptor <=> 2-Methylprop-2-enoyl-CoA + Reduced acceptor (R02661, EC 1.3.8.1, 1.3.8.5, 1.3.8.7). Catalysed by butyryl-CoA dehydrogenase: Arc42; acyl-CoA dehydrogenase: Mcad; short-chain 2-methylacyl-CoA dehydrogenase: 108628770.
  2-Methylprop-2-enoyl-CoA <=> (S)-3-Hydroxyisobutyryl-CoA. 2-Methylprop-2-enoyl-CoA + H2O <=> (S)-3-Hydroxyisobutyryl-CoA (R04224, EC 4.2.1.17). Catalysed by enoyl-CoA hydratase: 108623312, Echs1; enoyl-CoA hydratase / long-chain 3-hydroxyacyl-CoA dehydrogenase: Mtpalpha.
  (S)-3-Hydroxyisobutyryl-CoA <=> (S)-3-Hydroxyisobutyrate. (S)-3-Hydroxyisobutyryl-CoA + H2O <=> CoA + (S)-3-Hydroxyisobutyrate (R05064, EC 3.1.2.4). Catalysed by 3-hydroxyisobutyryl-CoA hydrolase: Hibch.
  (S)-3-Hydroxyisobutyrate <=> (S)-Methylmalonate semialdehyde. (S)-3-Hydroxyisobutyrate + NAD+ <=> (S)-Methylmalonate semialdehyde + NADH + H+ (R05066, EC 1.1.1.31). Catalysed by 3-hydroxyisobutyrate/3-hydroxypropionate dehydrogenase: 108631411.
  (S)-Methylmalonate semialdehyde <=> Propanoyl-CoA. (S)-Methylmalonate semialdehyde + CoA + NAD+ <=> Propanoyl-CoA + CO2 + NADH + H+ (R00935, EC 1.2.1.27). Catalysed by malonate-semialdehyde dehydrogenase (acetylating) / methylmalonate-semialdehyde dehydrogenase: 113464216.
  (S)-Methylmalonate semialdehyde <=> Methylmalonate. (S)-Methylmalonate semialdehyde + NAD+ + H2O <=> Methylmalonate + NADH + H+ (R03869, EC 1.2.1.3). Catalysed by aldehyde dehydrogenase (NAD+): 108627138, Aldh; aldehyde dehydrogenase family 7 member A1: Aldh7A1.
  (S)-Methylmalonate semialdehyde <=> L-3-Aminoisobutanoate. L-3-Aminoisobutanoate + 2-Oxoglutarate <=> (S)-Methylmalonate semialdehyde + L-Glutamate (R04188, EC 2.6.1.22). Catalysed by 4-aminobutyrate aminotransferase / (S)-3-amino-2-methylpropionate transaminase: 108625362, Gabat.
  2-Methylpropanoyl-CoA <=> [Dihydrolipoyllysine-residue (2-methylpropanoyl)transferase] S-(2-methylpropanoyl)dihydrolipoyllysine. 2-Methylpropanoyl-CoA + Enzyme N6-(dihydrolipoyl)lysine <=> CoA + [Dihydrolipoyllysine-residue (2-methylpropanoyl)transferase] S-(2-methylpropanoyl)dihydrolipoyllysine (R02662, EC 2.3.1.168). Catalysed by 2-oxoisovalerate dehydrogenase E2 component (dihydrolipoyl transacylase): Dbct.
  (9Z,12Z,15Z)-Octadecatrienoic acid <=> Phosphatidylcholine. Phosphatidylcholine + H2O <=> 1-Acyl-sn-glycero-3-phosphocholine + (9Z,12Z,15Z)-Octadecatrienoic acid (R07859, EC 3.1.1.4). Catalysed by secretory phospholipase A2: 108622373, 108624294, 108627702, GXIVsPLA2 (108627712), 108630937, 108632292, Pla2 (113463886); phospholipase B1, membrane-associated: 108624530; calcium-independent phospholipase A2: iPLA2-VIA (108627808).
  Phosphatidylcholine <=> Phosphatidate. Phosphatidylcholine + H2O <=> Phosphatidate + Choline (R01310, EC 3.1.4.4). Catalysed by phospholipase D1/2: Pld (108628900); phospholipase D3/4: 108623699.
  Phosphatidylcholine <=> Phosphatidylserine. Phosphatidylcholine + L-Serine <=> Phosphatidylserine + Choline (R07377). Catalysed by phosphatidylserine synthase 1: l(3)77CDf (108624063).
  Phenylpyruvate <=> 2-Hydroxyphenylacetate. Phenylpyruvate + Oxygen <=> 2-Hydroxyphenylacetate + CO2 (R01372, EC 1.13.11.27). Catalysed by 4-hydroxyphenylpyruvate dioxygenase: Hpd.
  L-Phenylalanine <=> Phenethylamine. L-Phenylalanine <=> Phenethylamine + CO2 (R00699, EC 4.1.1.28). Catalysed by aromatic-L-amino-acid/L-tryptophan decarboxylase: Ddc.
  L-Phenylalanine <=> L-Tyrosine. Tetrahydrobiopterin + L-Phenylalanine + Oxygen <=> Dihydrobiopterin + L-Tyrosine + H2O (R01795, EC 1.14.16.1). Catalysed by phenylalanine-4-hydroxylase: Hn (108622470).
  Caffeate <=> Caffeoyl-CoA. ATP + Caffeate + CoA <=> AMP + Diphosphate + Caffeoyl-CoA (R01943, EC 6.2.1.12). Catalysed by 4-coumarate--CoA ligase: 108627011, 108627451, 108631007, 108631140, 108632862.
  Ferulate <=> Feruloyl-CoA. ATP + Ferulate + CoA <=> AMP + Diphosphate + Feruloyl-CoA (R02194, EC 6.2.1.12). Catalysed by 4-coumarate--CoA ligase: 108627011, 108627451, 108631007, 108631140, 108632862.
  Sinapate <=> Sinapoyl-CoA. ATP + Sinapate + CoA <=> AMP + Diphosphate + Sinapoyl-CoA (R02221, EC 6.2.1.12). Catalysed by 4-coumarate--CoA ligase: 108627011, 108627451, 108631007, 108631140, 108632862.
  5-Hydroxyferulic acid <=> 5-Hydroxyferuloyl-CoA. 5-Hydroxyferulic acid + CoA + ATP <=> 5-Hydroxyferuloyl-CoA + AMP + Diphosphate (R06583, EC 6.2.1.12). Catalysed by 4-coumarate--CoA ligase: 108627011, 108627451, 108631007, 108631140, 108632862.
  4-Coumaryl alcohol <=> p-Hydroxyphenyl lignin (R04007, EC 1.11.1.7). Catalysed by peroxidase: Tpx-4 (108630466); peroxiredoxin 6: Prx6a (108628985).
  Coniferyl alcohol <=> Guaiacyl lignin (R02596, EC 1.11.1.7). Catalysed by peroxidase: Tpx-4; peroxiredoxin 6: Prx6a.
  Sinapyl alcohol <=> Syringyl lignin (R03919, EC 1.11.1.7). Catalysed by peroxidase: Tpx-4; peroxiredoxin 6: Prx6a.
  2,3-Bisphospho-D-glycerate <=> 2-Phospho-D-glycerate. 2,3-Bisphospho-D-glycerate + H2O <=> 2-Phospho-D-glycerate + Orthophosphate (R09532, EC 3.1.3.80). Catalysed by multiple inositol-polyphosphate phosphatase / 2,3-bisphosphoglycerate 3-phosphatase: 108626162, 108626164, 108626353.
  D-Ribulose 5-phosphate <=> D-Ribulose. ATP + D-Ribulose <=> ADP + D-Ribulose 5-phosphate (R01526, EC 2.7.1.47). Catalysed by D-ribulokinase: 108631018.
  GMP <=> GDP. GDP + H2O <=> GMP + Orthophosphate (R00328, EC 3.6.1.6). Catalysed by ectonucleoside triphosphate diphosphohydrolase 5/6: NTPase (108626285); soluble calcium-activated nucleotidase 1: 108629338.
  Guanosine 3'-diphosphate 5'-triphosphate <=> Guanosine 3',5'-bis(diphosphate). Guanosine 3'-diphosphate 5'-triphosphate + H2O <=> Guanosine 3',5'-bis(diphosphate) + Orthophosphate (R03409, EC 3.6.1.11). Catalysed by exopolyphosphatase: 113464683.
  Guanosine 3',5'-bis(diphosphate) <=> GDP. Guanosine 3',5'-bis(diphosphate) + H2O <=> GDP + Diphosphate (R00336, EC 3.1.7.2). Catalysed by guanosine-3',5'-bis(diphosphate) 3'-pyrophosphohydrolase: Mesh1 (108624139).
  GDP <=> GTP. GTP + Pyruvate <=> GDP + Phosphoenolpyruvate (R00430, EC 2.7.1.40). Catalysed by pyruvate kinase: 108633052, 108633053.
  GTP <=> 3',5'-Cyclic GMP. GTP <=> 3',5'-Cyclic GMP + Diphosphate (R00434, EC 4.6.1.1, 4.6.1.2). Catalysed by adenylate cyclase: ACXD (108629629); guanylate cyclase, other: Gyc88E (108625964), 108626196, 108632334; adenylate cyclase 2: Adcy2 (108631101); adenylate cyclase 3: Ac3 (108626049); adenylate cyclase 5: 108628661; adenylate cyclase 8: Adcy8 (108626074); adenylate cyclase 9: Ac13E (108624324); adenylate cyclase 10: 108625533; guanylate cyclase soluble subunit alpha: Gycalpha99B (108624087); guanylate cyclase soluble subunit beta: Gycbeta100B (108624073); guanylate cyclase 2F: 108627232; atrial natriuretic peptide receptor 1: 108630850, 108631565.
  3',5'-Cyclic GMP <=> GMP. 3',5'-Cyclic GMP + H2O <=> GMP (R01234, EC 3.1.4.17, 3.1.4.35). Catalysed by dual 3',5'-cyclic-AMP and -GMP phosphodiesterase 11: 108622930; calcium/calmodulin-dependent 3',5'-cyclic nucleotide phosphodiesterase: 108628838; retinal rod rhodopsin-sensitive cGMP 3',5'-cyclic phosphodiesterase subunit delta: PrBP (108622228); high affinity cGMP-specific 3',5'-cyclic phosphodiesterase 9: Pde9 (108626438); cGMP-specific 3',5'-cyclic phosphodiesterase, invertebrate: Pde6 (108630739); cGMP-dependent 3',5'-cyclic phosphodiesterase: 108632764.
  Xanthosine 5'-phosphate <=> Xanthosine. Xanthosine 5'-phosphate + H2O <=> Xanthosine + Orthophosphate (R02719, EC 3.1.3.5). Catalysed by 5'-nucleotidase: Nt5b; 5'-nucleotidase: 108627667.
  Xanthosine <=> Xanthine. Xanthosine + Orthophosphate <=> Xanthine + alpha-D-Ribose 1-phosphate (R02297, EC 2.4.2.1). Catalysed by purine-nucleoside phosphorylase: 108627257.
  1,7-Dimethylxanthine <=> 1,7-Dimethyluric acid. 1,7-Dimethylxanthine + Oxygen + H2O <=> 1,7-Dimethyluric acid + Hydrogen peroxide (R07977, EC 1.17.3.2). Catalysed by xanthine dehydrogenase/oxidase: 108630201, 108630202.
  dGTP <=> dGMP. dGTP + H2O <=> dGMP + Diphosphate (R01855, EC 3.6.1.-). Catalysed by XTP/dITP diphosphohydrolase: 108629292.
  Deoxyguanosine <=> dGMP. ATP + Deoxyguanosine <=> ADP + dGMP (R01967, EC 2.7.1.145). Catalysed by deoxynucleoside kinase: dnk (108626754).
  Deoxyguanosine <=> dGMP. dGMP + H2O <=> Deoxyguanosine + Orthophosphate (R01968, EC 3.1.3.5, 3.1.3.89). Catalysed by 5'-nucleotidase: Nt5b; 5'-deoxynucleotidase: 108623906; 5'-nucleotidase: 108627667.
  Deoxyguanosine <=> Guanine. Deoxyguanosine + Orthophosphate <=> Guanine + 2-Deoxy-D-ribose 1-phosphate (R01969, EC 2.4.2.1). Catalysed by purine-nucleoside phosphorylase: 108627257.
  Dihydrofolate <=> Folate. Dihydrofolate + NAD+ <=> Folate + NADH + H+ (R02235, EC 1.5.1.3). Catalysed by dihydrofolate reductase: Dhfr.
  Folate <=> Tetrahydrofolate. Tetrahydrofolate + 2 NAD+ <=> Folate + 2 NADH + 2 H+ (R00937, EC 1.5.1.3). Catalysed by dihydrofolate reductase: Dhfr.
  Tetrahydrofolate <=> 10-Formyltetrahydrofolate. 10-Formyltetrahydrofolate + NADP+ + H2O <=> Tetrahydrofolate + CO2 + NADPH + H+ (R00941, EC 1.5.1.6). Catalysed by formyltetrahydrofolate dehydrogenase: 108626937.
  Folinic acid <=> 5,10-Methenyltetrahydrofolate. ATP + Folinic acid + H+ <=> ADP + Orthophosphate + 5,10-Methenyltetrahydrofolate (R02301, EC 6.3.3.2). Catalysed by 5-formyltetrahydrofolate cyclo-ligase: Mthfs (108628685).
  Tetrahydrofolate <=> 10-Formyltetrahydrofolate. L-Methionyl-tRNA + 10-Formyltetrahydrofolate <=> Tetrahydrofolate + N-Formylmethionyl-tRNA (R03940, EC 2.1.2.9). Catalysed by methionyl-tRNA formyltransferase: 108628392.
  Tetrahydrofolate <=> 5,10-Methenyltetrahydrofolate. 5'-Phosphoribosylglycinamide + 5,10-Methenyltetrahydrofolate + H2O <=> 5'-Phosphoribosyl-N-formylglycinamide + Tetrahydrofolate (R04326, EC 2.1.2.2). Catalysed by phosphoribosylamine--glycine ligase / phosphoribosylglycinamide formyltransferase / phosphoribosylformylglycinamidine cyclo-ligase: Gart.
  Folate <=> Tetrahydrofolate. Tetrahydrofolate + 2 NADP+ <=> Folate + 2 NADPH + 2 H+ (R00940, EC 1.5.1.3). Catalysed by dihydrofolate reductase: Dhfr.
  Dihydrofolate <=> Folate. Dihydrofolate + NADP+ <=> Folate + NADPH + H+ (R02236, EC 1.5.1.3). Catalysed by dihydrofolate reductase: Dhfr.
  Methanethiol <=> Hydrogen sulfide. Methanethiol + Oxygen + H2O <=> Hydrogen sulfide + Formaldehyde + Hydrogen peroxide (R01851, EC 1.8.3.4). Catalysed by methanethiol oxidase: 108629736.
  AMP <=> Adenosine. ATP + Adenosine <=> ADP + AMP (R00185, EC 2.7.1.20). Catalysed by adenosine kinase: Adk2 (108627839), 108630293.
  Adenosine <=> Adenine. Adenosine + Orthophosphate <=> Adenine + alpha-D-Ribose 1-phosphate (R01561, EC 2.4.2.1). Catalysed by purine-nucleoside phosphorylase: 108627257.
  AMP <=> Adenine. AMP + Diphosphate <=> Adenine + 5-Phospho-alpha-D-ribose 1-diphosphate (R00190, EC 2.4.2.7). Catalysed by adenine phosphoribosyltransferase: Aprt (108629780).
  P1,P4-Bis(5'-adenosyl)tetraphosphate <=> ATP. P1,P4-Bis(5'-adenosyl)tetraphosphate + H2O <=> ATP + AMP (R00184, EC 3.6.1.17). Catalysed by bis(5'-nucleosidyl)-tetraphosphatase: Apf (108622608).
  ATP <=> 3',5'-Cyclic AMP. ATP <=> 3',5'-Cyclic AMP + Diphosphate (R00089, EC 4.6.1.1). Catalysed by adenylate cyclase: ACXD; adenylate cyclase 2: Adcy2; adenylate cyclase 3: Ac3; adenylate cyclase 5: 108628661; adenylate cyclase 8: Adcy8; adenylate cyclase 9: Ac13E; adenylate cyclase 10: 108625533.
  3',5'-Cyclic AMP <=> AMP. 3',5'-Cyclic AMP + H2O <=> AMP (R00191, EC 3.1.4.17, 3.1.4.53). Catalysed by cAMP-specific phosphodiesterase 4: dnc (108622108), 108622806; dual 3',5'-cyclic-AMP and -GMP phosphodiesterase 11: 108622930; calcium/calmodulin-dependent 3',5'-cyclic nucleotide phosphodiesterase: 108628838; cGMP-dependent 3',5'-cyclic phosphodiesterase: 108632764.
  dATP <=> dADP. dATP + Pyruvate <=> dADP + Phosphoenolpyruvate (R01138, EC 2.7.1.40). Catalysed by pyruvate kinase: 108633052, 108633053.
  dADP <=> dAMP. ATP + dAMP <=> ADP + dADP (R01547, EC 2.7.4.3). Catalysed by adenylate kinase: 108623448, Ak2, Ak1, 113464199; adenylate kinase: Ak6; adenylate/nucleoside-diphosphate kinase: 108631100.
  dAMP <=> Deoxyadenosine. dAMP + H2O <=> Deoxyadenosine + Orthophosphate (R02088, EC 3.1.3.5, 3.1.3.89). Catalysed by 5'-nucleotidase: Nt5b; 5'-deoxynucleotidase: 108623906; 5'-nucleotidase: 108627667.
  Deoxyadenosine <=> Deoxyinosine. Deoxyadenosine + H2O <=> Deoxyinosine + Ammonia (R02556, EC 3.5.4.4). Catalysed by adenosine deaminase CECR1: 113464759.
  Deoxyadenosine <=> Adenine. Deoxyadenosine + Orthophosphate <=> Adenine + 2-Deoxy-D-ribose 1-phosphate (R02557, EC 2.4.2.1). Catalysed by purine-nucleoside phosphorylase: 108627257.
  dAMP <=> Deoxyadenosine. ATP + Deoxyadenosine <=> ADP + dAMP (R02089, EC 2.7.1.145). Catalysed by deoxynucleoside kinase: dnk.
  Sulfite <=> Sulfate. Sulfite + Oxygen + H2O <=> Sulfate + Hydrogen peroxide (R00533, EC 1.8.3.1). Catalysed by sulfite oxidase: shop (108630788).
  Hydrogen sulfide <=> S-Sulfanylglutathione. Hydrogen sulfide + Glutathione + Quinone <=> S-Sulfanylglutathione + Hydroquinone (R11929, EC 1.8.5.8). Catalysed by eukaryotic sulfide quinone oxidoreductase: Sqor (108627651).
  S-Sulfanylglutathione <=> Sulfite. S-Sulfanylglutathione + Oxygen + H2O <=> Glutathione + Sulfite (R08678, EC 1.13.11.18). Catalysed by sulfur dioxygenase: 108622883.
  Cob(I)yrinate a,c diamide <=> Adenosyl cobyrinate a,c diamide. Cob(I)yrinate a,c diamide + ATP <=> Adenosyl cobyrinate a,c diamide + Triphosphate (R05220, EC 2.5.1.17). Catalysed by cob(I)alamin adenosyltransferase: 108632261.
  1-(5'-Phosphoribosyl)-5-amino-4-imidazolecarboxamide <=> 5-Amino-4-imidazolecarboxyamide. 1-(5'-Phosphoribosyl)-5-amino-4-imidazolecarboxamide + Diphosphate <=> 5-Amino-4-imidazolecarboxyamide + 5-Phospho-alpha-D-ribose 1-diphosphate (R04378, EC 2.4.2.7). Catalysed by adenine phosphoribosyltransferase: Aprt.
  Hypoxanthine <=> Deoxyinosine. Deoxyinosine + Orthophosphate <=> Hypoxanthine + 2-Deoxy-D-ribose 1-phosphate (R02748, EC 2.4.2.1). Catalysed by purine-nucleoside phosphorylase: 108627257.
  IMP <=> GMP. IMP + Ammonia + NADP+ <=> GMP + NADPH + H+ (R01134, EC 1.7.1.7). Catalysed by GMP reductase: 108623225.
  Dimethylallyl diphosphate <=> tRNA containing 6-isopentenyladenosine. Dimethylallyl diphosphate + tRNA adenine <=> Diphosphate + tRNA containing 6-isopentenyladenosine (R01122, EC 2.5.1.75). Catalysed by tRNA dimethylallyltransferase: 108625513, 108625522.
  3-Methyl-2-oxobutanoic acid <=> [Dihydrolipoyllysine-residue (2-methylpropanoyl)transferase] S-(2-methylpropanoyl)dihydrolipoyllysine. 3-Methyl-2-oxobutanoic acid + Enzyme N6-(lipoyl)lysine <=> [Dihydrolipoyllysine-residue (2-methylpropanoyl)transferase] S-(2-methylpropanoyl)dihydrolipoyllysine + CO2 (R01701, EC 1.2.4.4). Catalysed by 2-oxoisovalerate dehydrogenase E1 component subunit alpha: BckdhA; 2-oxoisovalerate dehydrogenase E1 component subunit beta: BckdhB.
  2-Oxobutanoate <=> 2-(alpha-Hydroxypropyl)thiamine diphosphate. 2-Oxobutanoate + Thiamin diphosphate <=> 2-(alpha-Hydroxypropyl)thiamine diphosphate + CO2 (R10996, EC 1.2.4.4). Catalysed by 2-oxoisovalerate dehydrogenase E1 component subunit alpha: BckdhA; 2-oxoisovalerate dehydrogenase E1 component subunit beta: BckdhB.
  2-(alpha-Hydroxypropyl)thiamine diphosphate <=> Enzyme N6-(S-propyldihydrolipoyl)lysine. 2-(alpha-Hydroxypropyl)thiamine diphosphate + Enzyme N6-(lipoyl)lysine <=> Enzyme N6-(S-propyldihydrolipoyl)lysine + Thiamin diphosphate (R10997, EC 1.2.4.4). Catalysed by 2-oxoisovalerate dehydrogenase E1 component subunit alpha: BckdhA; 2-oxoisovalerate dehydrogenase E1 component subunit beta: BckdhB.
  (S)-3-Methyl-2-oxopentanoic acid <=> [Dihydrolipoyllysine-residue (2-methylpropanoyl)transferase] S-(2-methylbutanoyl)dihydrolipoyllysine. (S)-3-Methyl-2-oxopentanoic acid + Enzyme N6-(lipoyl)lysine <=> [Dihydrolipoyllysine-residue (2-methylpropanoyl)transferase] S-(2-methylbutanoyl)dihydrolipoyllysine + CO2 (R04225, EC 1.2.4.4). Catalysed by 2-oxoisovalerate dehydrogenase E1 component subunit alpha: BckdhA; 2-oxoisovalerate dehydrogenase E1 component subunit beta: BckdhB.
  (S)-2-Methylbutanoyl-CoA <=> [Dihydrolipoyllysine-residue (2-methylpropanoyl)transferase] S-(2-methylbutanoyl)dihydrolipoyllysine. (S)-2-Methylbutanoyl-CoA + Enzyme N6-(dihydrolipoyl)lysine <=> CoA + [Dihydrolipoyllysine-residue (2-methylpropanoyl)transferase] S-(2-methylbutanoyl)dihydrolipoyllysine (R03174, EC 2.3.1.168). Catalysed by 2-oxoisovalerate dehydrogenase E2 component (dihydrolipoyl transacylase): Dbct.
  D-Fructose <=> D-Fructose 6-phosphate. ATP + D-Fructose <=> ADP + D-Fructose 6-phosphate (R00760, EC 2.7.1.1). Catalysed by hexokinase: Hex-A, 108625923.
  D-Fructose <=> D-Fructose 1-phosphate. ATP + D-Fructose <=> ADP + D-Fructose 1-phosphate (R00866, EC 2.7.1.3). Catalysed by ketohexokinase: 108622813.
  D-Fructose 1-phosphate <=> Glycerone phosphate. D-Fructose 1-phosphate <=> Glycerone phosphate + D-Glyceraldehyde (R02568, EC 4.1.2.13). Catalysed by fructose-bisphosphate aldolase, class I: 108628183, Ald1, 108631502.
  alpha-D-Glucose <=> beta-D-Glucose (R01602, EC 5.1.3.3). Catalysed by aldose 1-epimerase: 108622715, 108625856, 108627113.
  beta-D-Glucose <=> beta-D-Glucose 6-phosphate. ATP + beta-D-Glucose <=> ADP + beta-D-Glucose 6-phosphate (R01600, EC 2.7.1.1). Catalysed by hexokinase: Hex-A, 108625923.
  beta-D-Glucose <=> beta-D-Glucose 6-phosphate. beta-D-Glucose + ADP <=> beta-D-Glucose 6-phosphate + AMP (R09086, EC 2.7.1.147). Catalysed by ADP-dependent glucokinase: 108623529.
  CMP <=> Cytidine. CMP + H2O <=> Cytidine + Orthophosphate (R00511, EC 3.1.3.5, 3.1.3.91). Catalysed by 5'-nucleotidase: Nt5b; 5'-nucleotidase: 108627667; 7-methylguanosine nucleotidase: cN-IIIB (108631728).
  Cytidine <=> Uridine. Cytidine + H2O <=> Uridine + Ammonia (R01878, EC 3.5.4.5). Catalysed by cytidine deaminase: 108631243.
  Uracil <=> Pseudouridine 5'-phosphate. Uracil + D-Ribose 5-phosphate <=> Pseudouridine 5'-phosphate + H2O (R01055, EC 4.2.1.70). Catalysed by pseudouridylate synthase / pseudouridine kinase: 108632104.
  CMP <=> Cytidine. ATP + Cytidine <=> ADP + CMP (R00513, EC 2.7.1.48). Catalysed by uridine kinase: Uck (108625341), 108626069.
  CMP <=> Cytidine. UTP + Cytidine <=> UDP + CMP (R00516). Catalysed by uridine kinase: Uck, 108626069.
  CMP <=> Cytidine. GTP + Cytidine <=> GDP + CMP (R00517, EC 2.7.1.48). Catalysed by uridine kinase: Uck, 108626069.
  CMP <=> Cytidine. dATP + Cytidine <=> dADP + CMP (R01548). Catalysed by uridine kinase: Uck, 108626069.
  CMP <=> Cytidine. dGTP + Cytidine <=> dGDP + CMP (R02091). Catalysed by uridine kinase: Uck, 108626069.
  CMP <=> Cytidine. dCTP + Cytidine <=> dCDP + CMP (R02371). Catalysed by uridine kinase: Uck, 108626069.
  CMP <=> Cytidine. dUTP + Cytidine <=> dUDP + CMP (R02372). Catalysed by uridine kinase: Uck, 108626069.
  CDP <=> CMP. ATP + CMP <=> ADP + CDP (R00512, EC 2.7.4.14). Catalysed by UMP-CMP kinase: Dak1.
  dUDP <=> dUMP. ATP + dUMP <=> ADP + dUDP (R02098, EC 2.7.4.9). Catalysed by dTMP kinase: 108627965.
  dUMP <=> dCMP. dCMP + H2O <=> dUMP + Ammonia (R01663, EC 3.5.4.12). Catalysed by dCMP deaminase: 108632439.
  L-Serine <=> L-Cysteine. L-Serine + Hydrogen sulfide <=> L-Cysteine + H2O (R00891, EC 4.2.1.22). Catalysed by cystathionine beta-synthase: Cbs.
  L-Serine <=> 5,10-Methylenetetrahydromethanopterin. L-Serine + 5,6,7,8-Tetrahydromethanopterin <=> 5,10-Methylenetetrahydromethanopterin + Glycine + H2O (R09099, EC 2.1.2.1). Catalysed by glycine hydroxymethyltransferase: Shmt.
  UDP-N-acetyl-alpha-D-glucosamine <=> Chitin. UDP-N-acetyl-alpha-D-glucosamine + Chitin <=> UDP + Chitin (R02335, EC 2.4.1.16). Catalysed by chitin synthase: 108622633, kkv (108624713).
  Chitin <=> N-Acetyl-D-glucosamine. Chitin + H2O <=> N-Acetyl-D-glucosamine + Chitin (R01206, EC 3.2.1.14). Catalysed by chitinase: 108623128, 108623524, 108624308, 108625451, 108627607, 108631193, 108631194, 108631743, 108632756, Cht7 (108632892).
  Chitin <=> Chitobiose. Chitin + H2O <=> Chitobiose + Chitin (R02334, EC 3.2.1.14). Catalysed by chitinase: 108623128, 108623524, 108624308, 108625451, 108627607, 108631193, 108631194, 108631743, 108632756, Cht7.
  Chitobiose <=> N-Acetyl-D-glucosamine. Chitobiose + H2O <=> 2 N-Acetyl-D-glucosamine (R00022, EC 3.2.1.52). Catalysed by hexosaminidase: Hexo1.
  Uroporphyrinogen I <=> Coproporphyrinogen I. Uroporphyrinogen I <=> Coproporphyrinogen I + 4 CO2 (R04972, EC 4.1.1.37). Catalysed by uroporphyrinogen decarboxylase: Urod.
  Heme <=> Biliverdin. Heme + 3 [Reduced NADPH---hemoprotein reductase] + 3 Oxygen <=> Biliverdin + CO + Fe2+ + 3 [Oxidized NADPH---hemoprotein reductase] + 3 H2O (R00311, EC 1.14.14.18). Catalysed by heme oxygenase 2: Ho (108631636).
  Heme <=> Cytochrome c. Cytochrome c <=> Apocytochrome c + Heme (R02480, EC 4.4.1.17). Catalysed by cytochrome c heme-lyase: 108632806, Cchl (108632807).
  Heme <=> Heme O. Heme + H2O + trans,trans-Farnesyl diphosphate <=> Heme O + Diphosphate (R07411, EC 2.5.1.141). Catalysed by heme o synthase: Cox10 (108633055).
  Heme O <=> Heme A. Heme O + H2O + 2 Acceptor <=> Heme A + 2 Reduced acceptor (R07412, EC 1.17.99.9). Catalysed by heme a synthase: 108630631.
  L-Proline <=> Hydroxyproline. L-Proline + 2-Oxoglutarate + Oxygen <=> Hydroxyproline + Succinate + CO2 (R01252, EC 1.14.11.2). Catalysed by prolyl 4-hydroxylase: 108625033.
  Hydroxyproline <=> L-1-Pyrroline-3-hydroxy-5-carboxylate. Hydroxyproline + NAD+ <=> L-1-Pyrroline-3-hydroxy-5-carboxylate + NADH + H+ (R03291, EC 1.5.1.2). Catalysed by pyrroline-5-carboxylate reductase: P5cr, 108625006.
  Hydroxyproline <=> L-1-Pyrroline-3-hydroxy-5-carboxylate. Hydroxyproline + NADP+ <=> L-1-Pyrroline-3-hydroxy-5-carboxylate + NADPH + H+ (R03293, EC 1.5.1.2). Catalysed by pyrroline-5-carboxylate reductase: P5cr, 108625006.
  alpha-D-Ribose 1-phosphate <=> D-Ribose 5-phosphate (R01057, EC 5.4.2.2, 5.4.2.7). Catalysed by phosphoglucomutase: Pgm1; phosphoglucomutase / phosphopentomutase: Pgm2a.
  UMP <=> Uridine. UMP + H2O <=> Uridine + Orthophosphate (R00963, EC 3.1.3.5). Catalysed by 5'-nucleotidase: Nt5b; 5'-nucleotidase: 108627667.
  UMP <=> Uridine. UTP + Uridine <=> UDP + UMP (R00967). Catalysed by uridine kinase: Uck, 108626069.
  UMP <=> Uridine. GTP + Uridine <=> GDP + UMP (R00968, EC 2.7.1.48). Catalysed by uridine kinase: Uck, 108626069.
  UMP <=> Uridine. ITP + Uridine <=> IDP + UMP (R00970). Catalysed by uridine kinase: Uck, 108626069.
  UMP <=> Uridine. dGTP + Uridine <=> dGDP + UMP (R01880). Catalysed by uridine kinase: Uck, 108626069.
  UMP <=> Uridine. dTTP + Uridine <=> dTDP + UMP (R02097). Catalysed by uridine kinase: Uck, 108626069.
  UMP <=> Uridine. dCTP + Uridine <=> dCDP + UMP (R02327). Catalysed by uridine kinase: Uck, 108626069.
  UMP <=> Uridine. dUTP + Uridine <=> dUDP + UMP (R02332). Catalysed by uridine kinase: Uck, 108626069.
  Riboflavin <=> FMN. FMN + H2O <=> Riboflavin + Orthophosphate (R00548, EC 3.1.3.2). Catalysed by low molecular weight phosphotyrosine protein phosphatase: 108624411, 108624488, 108629841; lysosomal acid phosphatase: 108627701.
  Thiamin diphosphate <=> Thiamin monophosphate. Thiamin diphosphate + H2O <=> Thiamin monophosphate + Orthophosphate (R00615, EC 3.6.1.15). Catalysed by nucleoside-triphosphatase: 108632142.
  Thiamin diphosphate <=> Thiamin triphosphate. Thiamin diphosphate + ADP <=> Thiamin triphosphate + AMP (R11319, EC 2.7.4.3). Catalysed by adenylate kinase: 108623448, Ak2, Ak1, 113464199.
  1-Phosphatidyl-D-myo-inositol <=> Inositol 1-phosphate. 1-Phosphatidyl-D-myo-inositol + H2O <=> Inositol 1-phosphate + 1,2-Diacyl-sn-glycerol (R03332, EC 3.1.4.11). Catalysed by phosphatidylinositol phospholipase C, gamma-1: sl; phosphatidylinositol phospholipase C, beta: Plc21C, 108625895, 108632694; phosphatidylinositol phospholipase C, epsilon: 108633016.
  Inositol 1-phosphate <=> myo-Inositol. Inositol 1-phosphate + H2O <=> myo-Inositol + Orthophosphate (R01185, EC 3.1.3.25). Catalysed by myo-inositol-1(or 4)-monophosphatase: 108621943, 108627956, 108632419, 108632425.
  myo-Inositol <=> 2,4,6/3,5-Pentahydroxycyclohexanone. myo-Inositol + NAD+ <=> 2,4,6/3,5-Pentahydroxycyclohexanone + NADH + H+ (R01183, EC 1.1.1.18). Catalysed by myo-inositol 2-dehydrogenase / D-chiro-inositol 1-dehydrogenase: 108623353.
  myo-Inositol + CDP-diacylglycerol <=> 1-Phosphatidyl-D-myo-inositol. CDP-diacylglycerol + myo-Inositol <=> CMP + 1-Phosphatidyl-D-myo-inositol (R01802, EC 2.7.8.11). Catalysed by CDP-diacylglycerol--inositol 3-phosphatidyltransferase: Pis (108631482).
  1-Phosphatidyl-D-myo-inositol <=> 1-Phosphatidyl-1D-myo-inositol 3-phosphate. ATP + 1-Phosphatidyl-D-myo-inositol <=> ADP + 1-Phosphatidyl-1D-myo-inositol 3-phosphate (R03362, EC 2.7.1.137, 2.7.1.154). Catalysed by phosphatidylinositol 3-kinase: Pi3K59F (108632581); phosphatidylinositol-4-phosphate 3-kinase: Pi3K68D (108629757).

Name of this pathway: Metabolic pathways - Ceratina calcarata (carpenter bee)
KEGG pathway ccal01100
